Cysteine and methionine metabolism in Saccharomyces cerevisiae S288C
Subsystem of The Consensus Genome-Scale Metabolic Model of Yeast (hongzhonglu/digital_cell_course), a genome-scale metabolic model of Saccharomyces cerevisiae S288C. It holds 20 reactions and 23 genes.

reaction | equation | compartment | EC | gene rule | PMID
r_0075: 5'-methylthioadenosine phosphorylase | 5'-S-methyl-5'-thioadenosine + phosphate → adenine + S-methyl-5-thio-alpha-D-ribose 1-phosphate | cytoplasm | 2.4.2.28 | MEU1 | 14506228
r_0087: 5-methylthioribose-1-phosphate isomerase | S-methyl-5-thio-alpha-D-ribose 1-phosphate ⇌ S-methyl-5-thio-D-ribulose 1-phosphate | cytoplasm | - | MRI1 | 14506228
r_0086: 5-methylthio-5-deoxy-D-ribulose 1-phosphate dehydratase | S-methyl-5-thio-D-ribulose 1-phosphate → 5-(methylsulfanyl)-2,3-dioxopentyl phosphate + H2O | cytoplasm | - | MDE1 | 14506228
r_0013: 2,3-diketo-5-methylthio-1-phosphopentane degradation reaction | 5-(methylsulfanyl)-2,3-dioxopentyl phosphate + 3 H2O → 4-methylthio-2-oxobutanoate + formate + 6 H+ + phosphate | cytoplasm | 1.13.11.54, 3.1.3.77 | UTR4 and ADI1 | 14506228
r_0026: 2-keto-4-methylthiobutyrate transamination | 4-methylthio-2-oxobutanoate + L-glutamate → 2-oxoglutarate + L-methionine | cytoplasm | - | BAT1 or BAT2 or ARO8 or ARO9 | 14506228
r_4355: 2-aminobutanoate:2-oxoglutarate aminotransferase | 2-oxobutanoate + L-glutamate ⇌ 2-oxoglutarate + 2-aminobutanoate | cytoplasm | 2.6.1.42 | - | -
r_0726: methionine adenosyltransferase | ATP + H2O + L-methionine → diphosphate + phosphate + S-adenosyl-L-methionine | cytoplasm | 2.5.1.6 | SAM2 or SAM1 | 194884
r_0544: homocysteine S-methyltransferase | L-homocysteine + S-adenosyl-L-methionine → H+ + L-methionine + S-adenosyl-L-homocysteine | cytoplasm | 2.1.1.10 | MHT1 or SAM4 | 11013242
r_4202: L-methionine:oxidized-thioredoxin S-oxidoreductase | H2O + L-methionine + TRX1 disulphide ⇌ H+ + TRX1 + L-Methionine S-oxide | cytoplasm | 1.8.4.14 | YKL069W | -
r_4397: N-Acyl-Aliphatic-L-Amino Acid Amidohydrolase | H2O + N(alpha)-acetyl-L-methionine ⇌ acetate + L-methionine | cytoplasm | 3.5.1.14 | - | -
r_0144: adenosylhomocysteinase | H2O + S-adenosyl-L-homocysteine → adenosine + L-homocysteine | cytoplasm | 3.3.1.1 | SAH1 | 15556636
r_0727: methionine synthase | 5-methyltetrahydrofolate + L-homocysteine → L-methionine + THF | cytoplasm | 2.1.1.14 | MET6 | 16083849
r_4325: Iron sulfur cluster assembly protein 2, mitochondrial (Iron sulfur cluster scaffold protein 2) | S-sulfanyl-[L-cysteine desulfurase] + [disordered-form [Fe-S] cluster scaffold protein] → S-sulfanyl-[cysteine desulfurase]-[disordered-form scaffold protein] complex | mitochondrion | - | ISU2 or ISU1 | -
r_4374: 3-Sulfino-L-alanine 4-carboxy-lyase | H2O + 3-sulfino-L-alanine → H+ + L-alanine + sulphite | cytoplasm | 3.13.1.- | - | -
r_4380: Amino-Acid N-Acetyltransferase | CoA + H+ + N-acetyl-L-cysteine ⇌ acetyl-CoA + L-cysteine | cytoplasm | - | - | -
r_0549: homoserine O-trans-acetylase | acetyl-CoA + L-homoserine → CoA + O-acetyl-L-homoserine | cytoplasm | 2.3.1.31 | MET2 | 16232856
r_0813: O-acetylhomoserine (thiol)-lyase | hydrogen sulfide + O-acetyl-L-homoserine → acetate + L-homocysteine | cytoplasm | 2.5.1.47, 2.5.1.49 | MET17 | 15042590
r_0815: O-succinylhomoserine lyase (L-cysteine) | L-cysteine + O-succinyl-L-homoserine ⇌ H+ + L-cystathionine + succinate | cytoplasm | 4.4.1.1 | HSU1 or YML082W or CYS3 | 8511969
r_0310: cystathionine g-lyase | H2O + L-cystathionine → 2-oxobutanoate + ammonium + L-cysteine | cytoplasm | 4.4.1.1 | CYS3 | 1577698
r_4411: L-cysteate bisulfite-lyase (deaminating) | H2O + L-cysteate → ammonium + H+ + pyruvate + sulphite | cytoplasm | 4.4.1.25 | - | -